One subsystem of C3M10 (sirno/niche_expansion_data), a genome-scale metabolic model of an organism or community that the file does not name: 57 reactions and 47 genes.
The model file names no subsystems; reactions are grouped by the subsystem or pathway that their identifiers have in BiGG, VMH, KEGG or MetaCyc, so a group may be only a fragment of its pathway.

1. Acyl-CoA dehydrogenase (butanoyl-CoA), EC 1.3.99.3
   Butanoyl-CoA + FAD <-> Crotonoyl-CoA + FADH2  (cytosol)
   Genes: SEED_fig_6666666_304727_peg_2964 or SEED_fig_6666666_304727_peg_3500 or SEED_fig_6666666_304727_peg_3501 or SEED_fig_6666666_304727_peg_3998 or SEED_fig_6666666_304727_peg_590 or SEED_fig_6666666_304727_peg_818

2. 3-hydroxyacyl-CoA dehydratase (3-hydroxybutanoyl-CoA), EC 4.2.1.55
   (S)-3-Hydroxybutanoyl-CoA <-> Crotonoyl-CoA + H2O  (cytosol)
   Genes: SEED_fig_6666666_304727_peg_2422 or SEED_fig_6666666_304727_peg_2555 or SEED_fig_6666666_304727_peg_2982 or SEED_fig_6666666_304727_peg_3037 or SEED_fig_6666666_304727_peg_3191 or SEED_fig_6666666_304727_peg_3503 or SEED_fig_6666666_304727_peg_4332 or SEED_fig_6666666_304727_peg_624 or SEED_fig_6666666_304727_peg_747

3. Acyl-CoA dehydrogenase (hexanoyl-CoA), EC 1.3.99.3
   FAD + Hexanoyl-CoA (n-C6:0CoA) <-> FADH2 + Trans-Hex-2-enoyl-CoA  (cytosol)
   Genes: SEED_fig_6666666_304727_peg_2964 or SEED_fig_6666666_304727_peg_3500 or SEED_fig_6666666_304727_peg_3501 or SEED_fig_6666666_304727_peg_3998 or SEED_fig_6666666_304727_peg_590 or SEED_fig_6666666_304727_peg_818

4. 3-hydroxyacyl-CoA dehydratase (3-hydroxyhexanoyl-CoA), EC 4.2.1.74
   (S)-3-Hydroxyhexanoyl-CoA <-> H2O + Trans-Hex-2-enoyl-CoA  (cytosol)
   Genes: SEED_fig_6666666_304727_peg_2422 or SEED_fig_6666666_304727_peg_2555 or SEED_fig_6666666_304727_peg_2982 or SEED_fig_6666666_304727_peg_3037 or SEED_fig_6666666_304727_peg_3191 or SEED_fig_6666666_304727_peg_4332 or SEED_fig_6666666_304727_peg_504 or SEED_fig_6666666_304727_peg_624

5. Acyl-CoA dehydrogenase (octanoyl-CoA), EC 1.3.99.3
   FAD + Octanoyl-CoA (n-C8:0CoA) <-> FADH2 + Trans-Oct-2-enoyl-CoA  (cytosol)
   Genes: SEED_fig_6666666_304727_peg_2964 or SEED_fig_6666666_304727_peg_3500 or SEED_fig_6666666_304727_peg_3501 or SEED_fig_6666666_304727_peg_3998 or SEED_fig_6666666_304727_peg_590 or SEED_fig_6666666_304727_peg_818

6. 3-hydroxyacyl-CoA dehydratase (3-hydroxyoctanoyl-CoA), EC 4.2.1.74
   (S)-3-Hydroxyoctanoyl-CoA <-> H2O + Trans-Oct-2-enoyl-CoA  (cytosol)
   Genes: SEED_fig_6666666_304727_peg_2422 or SEED_fig_6666666_304727_peg_2555 or SEED_fig_6666666_304727_peg_2982 or SEED_fig_6666666_304727_peg_3037 or SEED_fig_6666666_304727_peg_3191 or SEED_fig_6666666_304727_peg_4332 or SEED_fig_6666666_304727_peg_504 or SEED_fig_6666666_304727_peg_624

7. Acyl-CoA dehydrogenase (dodecanoyl-CoA), EC 1.3.99.3
   Dodecanoyl-CoA (n-C12:0CoA) + FAD -> Trans-Dodec-2-enoyl-CoA + FADH2  (cytosol)
   Genes: SEED_fig_6666666_304727_peg_2964 or SEED_fig_6666666_304727_peg_3500 or SEED_fig_6666666_304727_peg_3501 or SEED_fig_6666666_304727_peg_3998 or SEED_fig_6666666_304727_peg_590 or SEED_fig_6666666_304727_peg_818

8. 3-hydroxyacyl-CoA dehydratase (3-hydroxydodecanoyl-CoA), EC 4.2.1.74
   (S)-3-Hydroxydodecanoyl-CoA <-> Trans-Dodec-2-enoyl-CoA + H2O  (cytosol)
   Genes: SEED_fig_6666666_304727_peg_2422 or SEED_fig_6666666_304727_peg_2555 or SEED_fig_6666666_304727_peg_2982 or SEED_fig_6666666_304727_peg_3037 or SEED_fig_6666666_304727_peg_3191 or SEED_fig_6666666_304727_peg_4332 or SEED_fig_6666666_304727_peg_624

9. Acyl-CoA dehydrogenase (tetradecanoyl-CoA), EC 1.3.99.3
   FAD + Tetradecanoyl-CoA (n-C14:0CoA) <-> FADH2 + Trans-Tetradec-2-enoyl-CoA  (cytosol)
   Genes: SEED_fig_6666666_304727_peg_2964 or SEED_fig_6666666_304727_peg_3500 or SEED_fig_6666666_304727_peg_3501 or SEED_fig_6666666_304727_peg_3998 or SEED_fig_6666666_304727_peg_590 or SEED_fig_6666666_304727_peg_818

10. 3-cis-2-trans-enoyl-CoA isomerase, EC 5.3.3.8
   Tetradecenoyl-CoA (n-C14:1CoA) <-> Trans-Tetradec-2-enoyl-CoA  (cytosol)
   Genes: SEED_fig_6666666_304727_peg_2555 or SEED_fig_6666666_304727_peg_2982 or SEED_fig_6666666_304727_peg_3037 or SEED_fig_6666666_304727_peg_3191 or SEED_fig_6666666_304727_peg_624

11. 3-hydroxyacyl-CoA dehydratase (3-hydroxytetradecanoyl-CoA), EC 4.2.1.74
   (S)-3-Hydroxytetradecanoyl-CoA <-> H2O + Trans-Tetradec-2-enoyl-CoA  (cytosol)
   Genes: SEED_fig_6666666_304727_peg_2422 or SEED_fig_6666666_304727_peg_2555 or SEED_fig_6666666_304727_peg_2982 or SEED_fig_6666666_304727_peg_3037 or SEED_fig_6666666_304727_peg_3191 or SEED_fig_6666666_304727_peg_4332 or SEED_fig_6666666_304727_peg_504 or SEED_fig_6666666_304727_peg_624

12. Acyl-CoA dehydrogenase (octadecanoyl-CoA)
   FAD + Stearoyl-CoA (n-C18:0CoA) <-> FADH2 + Trans-Octadec-2-enoyl-CoA  (cytosol)
   Genes: SEED_fig_6666666_304727_peg_2964 or SEED_fig_6666666_304727_peg_3500 or SEED_fig_6666666_304727_peg_3501 or SEED_fig_6666666_304727_peg_3998 or SEED_fig_6666666_304727_peg_590 or SEED_fig_6666666_304727_peg_818

13. 3-cis-2-trans-enoyl-CoA isomerase, EC 5.3.3.8
   Octadecenoyl-CoA (n-C18:1CoA) <-> Trans-Octadec-2-enoyl-CoA  (cytosol)
   Genes: SEED_fig_6666666_304727_peg_2555 or SEED_fig_6666666_304727_peg_2982 or SEED_fig_6666666_304727_peg_3037 or SEED_fig_6666666_304727_peg_3191 or SEED_fig_6666666_304727_peg_624

14. 3-hydroxyacyl-CoA dehydratase (3-hydroxyoctadecanoyl-CoA), EC 4.2.1.134
   (S)-3-Hydroxyoctadecanoyl-CoA <-> H2O + Trans-Octadec-2-enoyl-CoA  (cytosol)
   Genes: SEED_fig_6666666_304727_peg_2555 or SEED_fig_6666666_304727_peg_2982 or SEED_fig_6666666_304727_peg_3037 or SEED_fig_6666666_304727_peg_3191 or SEED_fig_6666666_304727_peg_4332 or SEED_fig_6666666_304727_peg_624

15. 3-cis-2-trans-enoyl-CoA isomerase, EC 5.3.3.8
   Hexadecenoyl-CoA (n-C16:1CoA) <-> Trans-Hexadec-2-enoyl-CoA  (cytosol)
   Genes: SEED_fig_6666666_304727_peg_2555 or SEED_fig_6666666_304727_peg_2982 or SEED_fig_6666666_304727_peg_3037 or SEED_fig_6666666_304727_peg_3191 or SEED_fig_6666666_304727_peg_624

16. Acyl-CoA dehydrogenase (hexadecanoyl-CoA), EC 1.3.99.3
   FAD + Palmitoyl-CoA (n-C16:0CoA) <-> FADH2 + Trans-Hexadec-2-enoyl-CoA  (cytosol)
   Genes: SEED_fig_6666666_304727_peg_2964 or SEED_fig_6666666_304727_peg_3500 or SEED_fig_6666666_304727_peg_3501 or SEED_fig_6666666_304727_peg_3998 or SEED_fig_6666666_304727_peg_590 or SEED_fig_6666666_304727_peg_818

17. 3-hydroxyacyl-CoA dehydratase (3-hydroxyhexadecanoyl-CoA), EC 4.2.1.74
   (S)-3-Hydroxyhexadecanoyl-CoA <-> H2O + Trans-Hexadec-2-enoyl-CoA  (cytosol)
   Genes: SEED_fig_6666666_304727_peg_2422 or SEED_fig_6666666_304727_peg_2555 or SEED_fig_6666666_304727_peg_2982 or SEED_fig_6666666_304727_peg_3037 or SEED_fig_6666666_304727_peg_3191 or SEED_fig_6666666_304727_peg_4332 or SEED_fig_6666666_304727_peg_504 or SEED_fig_6666666_304727_peg_624

18. Acetyl-CoA C-acetyltransferase, EC 2.3.1.9
   2 Acetyl-CoA <-> Acetoacetyl-CoA + CoA  (cytosol)
   Genes: SEED_fig_6666666_304727_peg_2953 or SEED_fig_6666666_304727_peg_317 or SEED_fig_6666666_304727_peg_3506 or SEED_fig_6666666_304727_peg_3676 or SEED_fig_6666666_304727_peg_775

19. 3-hydroxyacyl-CoA dehydrogenase (acetoacetyl-CoA), EC 1.1.1.35
   Acetoacetyl-CoA + H+ + NADH <-> (S)-3-Hydroxybutanoyl-CoA + NAD+  (cytosol)
   Genes: SEED_fig_6666666_304727_peg_1060 or SEED_fig_6666666_304727_peg_2080 or SEED_fig_6666666_304727_peg_3810 or SEED_fig_6666666_304727_peg_4332

20. 3-hydroxyacyl-CoA dehydrogenase (acetoacetyl-CoA), EC 1.1.1.35
   (S)-3-Hydroxybutanoyl-CoA + NAD+ -> Acetoacetyl-CoA + H+ + NADH  (cytosol)
   Genes: SEED_fig_6666666_304727_peg_3503 or SEED_fig_6666666_304727_peg_4332 or SEED_fig_6666666_304727_peg_746

21. 3-ketoacyl-CoA thiolase, EC 2.3.1.9
   Acetoacetyl-CoA + CoA -> 2 Acetyl-CoA  (cytosol)
   Genes: SEED_fig_6666666_304727_peg_2303

22. Acetyl-CoA C-acyltransferase (butanoyl-CoA) (r), EC 2.3.1.9
   Acetyl-CoA + Butanoyl-CoA <-> 3-Oxohexanoyl-CoA + CoA  (cytosol)
   Genes: SEED_fig_6666666_304727_peg_2953 or SEED_fig_6666666_304727_peg_3676

23. 3-hydroxyacyl-CoA dehydrogenase (3-oxohexanoyl-CoA), EC 1.1.1.35
   3-Oxohexanoyl-CoA + H+ + NADH <-> (S)-3-Hydroxyhexanoyl-CoA + NAD+  (cytosol)
   Genes: SEED_fig_6666666_304727_peg_1060 or SEED_fig_6666666_304727_peg_2080 or SEED_fig_6666666_304727_peg_3810 or SEED_fig_6666666_304727_peg_4332 or SEED_fig_6666666_304727_peg_776

24. 3-hydroxyacyl-CoA dehydrogenase (3-oxohexanoyl-CoA), EC 1.1.1.35
   (S)-3-Hydroxyhexanoyl-CoA + NAD+ -> 3-Oxohexanoyl-CoA + H+ + NADH  (cytosol)
   Genes: SEED_fig_6666666_304727_peg_4332 or SEED_fig_6666666_304727_peg_746

25. Acetyl-CoA C-acyltransferase (hexanoyl-CoA) (r), EC 2.3.1.9
   Acetyl-CoA + Hexanoyl-CoA (n-C6:0CoA) <-> 3-Oxooctanoyl-CoA + CoA  (cytosol)
   Genes: SEED_fig_6666666_304727_peg_2953

26. 3-hydroxyacyl-CoA dehydrogenase (3-oxooctanoyl-CoA), EC 1.1.1.35
   3-Oxooctanoyl-CoA + H+ + NADH <-> (S)-3-Hydroxyoctanoyl-CoA + NAD+  (cytosol)
   Genes: SEED_fig_6666666_304727_peg_1060 or SEED_fig_6666666_304727_peg_2080 or SEED_fig_6666666_304727_peg_3810 or SEED_fig_6666666_304727_peg_4332 or SEED_fig_6666666_304727_peg_776

27. 3-hydroxyacyl-CoA dehydrogenase (3-oxooctanoyl-CoA), EC 1.1.1.35
   (S)-3-Hydroxyoctanoyl-CoA + NAD+ -> 3-Oxooctanoyl-CoA + H+ + NADH  (cytosol)
   Genes: SEED_fig_6666666_304727_peg_4332 or SEED_fig_6666666_304727_peg_746

28. Acetyl-CoA C-acyltransferase (octanoyl-CoA) (r), EC 2.3.1.9
   Acetyl-CoA + Octanoyl-CoA (n-C8:0CoA) <-> 3-Oxodecanoyl-CoA + CoA  (cytosol)
   Genes: SEED_fig_6666666_304727_peg_2953

29. 3-hydroxyacyl-CoA dehydrogenase (3-oxodecanoyl-CoA), EC 1.1.1.35
   3-Oxodecanoyl-CoA + H+ + NADH <-> (S)-3-Hydroxydecanoyl-CoA + NAD+  (cytosol)
   Genes: SEED_fig_6666666_304727_peg_1060 or SEED_fig_6666666_304727_peg_2080 or SEED_fig_6666666_304727_peg_3810 or SEED_fig_6666666_304727_peg_4332 or SEED_fig_6666666_304727_peg_776

30. 3-hydroxyacyl-CoA dehydratase (3-hydroxydecanoyl-CoA), EC 4.2.1.74
   (S)-3-Hydroxydecanoyl-CoA <-> Trans-Dec-2-enoyl-CoA + H2O  (cytosol)
   Genes: SEED_fig_6666666_304727_peg_2422 or SEED_fig_6666666_304727_peg_2555 or SEED_fig_6666666_304727_peg_2982 or SEED_fig_6666666_304727_peg_3037 or SEED_fig_6666666_304727_peg_3191 or SEED_fig_6666666_304727_peg_4332 or SEED_fig_6666666_304727_peg_504 or SEED_fig_6666666_304727_peg_624

31. Acyl-CoA dehydrogenase (decanoyl-CoA), EC 1.3.99.3
   Decanoyl-CoA (n-C10:0CoA) + FAD <-> Trans-Dec-2-enoyl-CoA + FADH2  (cytosol)
   Genes: SEED_fig_6666666_304727_peg_2964 or SEED_fig_6666666_304727_peg_3500 or SEED_fig_6666666_304727_peg_3501 or SEED_fig_6666666_304727_peg_3998 or SEED_fig_6666666_304727_peg_590 or SEED_fig_6666666_304727_peg_818

32. 3-hydroxyacyl-CoA dehydrogenase (3-oxodecanoyl-CoA), EC 1.1.1.35
   (S)-3-Hydroxydecanoyl-CoA + NAD+ -> 3-Oxodecanoyl-CoA + H+ + NADH  (cytosol)
   Genes: SEED_fig_6666666_304727_peg_4332 or SEED_fig_6666666_304727_peg_746

33. Acetyl-CoA C-acyltransferase (dodecanoyl-CoA) (r), EC 2.3.1.9
   Acetyl-CoA + Dodecanoyl-CoA (n-C12:0CoA) <-> 3-Oxotetradecanoyl-CoA + CoA  (cytosol)
   Genes: SEED_fig_6666666_304727_peg_2953

34. 3-hydroxyacyl-CoA dehydrogenase (3-oxotetradecanoyl-CoA), EC 1.1.1.35
   3-Oxotetradecanoyl-CoA + H+ + NADH <-> (S)-3-Hydroxytetradecanoyl-CoA + NAD+  (cytosol)
   Genes: SEED_fig_6666666_304727_peg_1060 or SEED_fig_6666666_304727_peg_2080 or SEED_fig_6666666_304727_peg_3810 or SEED_fig_6666666_304727_peg_4332 or SEED_fig_6666666_304727_peg_776

35. 3-hydroxyacyl-CoA dehydrogenase (3-oxotetradecanoyl-CoA), EC 1.1.1.35
   (S)-3-Hydroxytetradecanoyl-CoA + NAD+ -> 3-Oxotetradecanoyl-CoA + H+ + NADH  (cytosol)
   Genes: SEED_fig_6666666_304727_peg_4332 or SEED_fig_6666666_304727_peg_746

36. Acetyl-CoA C-acyltransferase (tetradecanoyl-CoA) (r), EC 2.3.1.9
   Acetyl-CoA + Tetradecanoyl-CoA (n-C14:0CoA) <-> 3-Oxohexadecanoyl-CoA + CoA  (cytosol)
   Genes: SEED_fig_6666666_304727_peg_2953

37. 3-hydroxyacyl-CoA dehydrogenase (3-oxohexadecanoyl-CoA), EC 1.1.1.35
   3-Oxohexadecanoyl-CoA + H+ + NADH <-> (S)-3-Hydroxyhexadecanoyl-CoA + NAD+  (cytosol)
   Genes: SEED_fig_6666666_304727_peg_1060 or SEED_fig_6666666_304727_peg_2080 or SEED_fig_6666666_304727_peg_3810 or SEED_fig_6666666_304727_peg_4332 or SEED_fig_6666666_304727_peg_776

38. 3-hydroxyacyl-CoA dehydrogenase (3-oxohexadecanoyl-CoA), EC 1.1.1.35
   (S)-3-Hydroxyhexadecanoyl-CoA + NAD+ -> 3-Oxohexadecanoyl-CoA + H+ + NADH  (cytosol)
   Genes: SEED_fig_6666666_304727_peg_4332 or SEED_fig_6666666_304727_peg_746

39. Acetyl-CoA acyltransferase (hexadecanoyl-CoA), (r)
   3-Oxooctadecanoyl-CoA + CoA <-> Acetyl-CoA + Palmitoyl-CoA (n-C16:0CoA)  (cytosol)
   Genes: SEED_fig_6666666_304727_peg_2953

40. Acetyl-CoA carboxylase, EC 6.4.1.2
   Acetyl-CoA + ATP + Bicarbonate -> ADP + H+ + Malonyl-CoA + Phosphate  (cytosol)
   Genes: SEED_fig_6666666_304727_peg_3064 or SEED_fig_6666666_304727_peg_314 or SEED_fig_6666666_304727_peg_3387 or SEED_fig_6666666_304727_peg_906 or (SEED_fig_6666666_304727_peg_314 and SEED_fig_6666666_304727_peg_906) or (SEED_fig_6666666_304727_peg_3387 and SEED_fig_6666666_304727_peg_906) or (SEED_fig_6666666_304727_peg_314 and SEED_fig_6666666_304727_peg_315 and SEED_fig_6666666_304727_peg_906) or (SEED_fig_6666666_304727_peg_314 and SEED_fig_6666666_304727_peg_4368 and SEED_fig_6666666_304727_peg_906) or (SEED_fig_6666666_304727_peg_314 and SEED_fig_6666666_304727_peg_315 and SEED_fig_6666666_304727_peg_4368 and SEED_fig_6666666_304727_peg_906)

41. Malonyl-CoA-ACP transacylase, EC 2.3.1.86
   Acyl carrier protein + Malonyl-CoA <-> CoA + Malonyl-[acyl-carrier protein]  (cytosol)
   Genes: SEED_fig_6666666_304727_peg_4045 or SEED_fig_6666666_304727_peg_4047 or (SEED_fig_6666666_304727_peg_4045 and SEED_fig_6666666_304727_peg_4047)

42. Fatty acid biosynthesis (n-C12:0)
   Acetoacetyl-ACP + 14 H+ + 4 Malonyl-[acyl-carrier protein] + 10 NADPH -> 4 Acyl carrier protein + 4 CO2 + Dodecanoyl-ACP (n-C12:0ACP) + 5 H2O + 10 NADP+  (cytosol)
   Genes: (SEED_fig_6666666_304727_peg_1464 and SEED_fig_6666666_304727_peg_3435 and SEED_fig_6666666_304727_peg_3436 and SEED_fig_6666666_304727_peg_4046) or (SEED_fig_6666666_304727_peg_1464 and SEED_fig_6666666_304727_peg_3435 and SEED_fig_6666666_304727_peg_4042 and SEED_fig_6666666_304727_peg_4046) or (SEED_fig_6666666_304727_peg_1464 and SEED_fig_6666666_304727_peg_3436 and SEED_fig_6666666_304727_peg_3908 and SEED_fig_6666666_304727_peg_4046) or (SEED_fig_6666666_304727_peg_1464 and SEED_fig_6666666_304727_peg_3908 and SEED_fig_6666666_304727_peg_4042 and SEED_fig_6666666_304727_peg_4046)

43. Acetyl-CoA ACP transacylase, EC 2.3.1.86
   Acyl carrier protein + Acetyl-CoA <-> Acetyl-ACP + CoA  (cytosol)
   Genes: SEED_fig_6666666_304727_peg_264 or SEED_fig_6666666_304727_peg_3436 or SEED_fig_6666666_304727_peg_4042 or SEED_fig_6666666_304727_peg_4137 or (SEED_fig_6666666_304727_peg_4045 and SEED_fig_6666666_304727_peg_4137)

44. Beta-ketoacyl-ACP synthase, EC 2.3.1.86
   Acetyl-ACP + H+ + Malonyl-[acyl-carrier protein] -> Acyl carrier protein + Acetoacetyl-ACP + CO2  (cytosol)
   Genes: SEED_fig_6666666_304727_peg_2508 or SEED_fig_6666666_304727_peg_264 or SEED_fig_6666666_304727_peg_3436 or SEED_fig_6666666_304727_peg_4042 or SEED_fig_6666666_304727_peg_4137 or (SEED_fig_6666666_304727_peg_2508 and SEED_fig_6666666_304727_peg_4137)

45. Fatty acid biosynthesis (n-C14:0)
   Acetoacetyl-ACP + 17 H+ + 5 Malonyl-[acyl-carrier protein] + 12 NADPH -> 5 Acyl carrier protein + 5 CO2 + 6 H2O + Myristoyl-ACP (n-C14:0ACP) + 12 NADP+  (cytosol)
   Genes: (SEED_fig_6666666_304727_peg_1464 and SEED_fig_6666666_304727_peg_1873 and SEED_fig_6666666_304727_peg_3908) or (SEED_fig_6666666_304727_peg_1464 and SEED_fig_6666666_304727_peg_3435 and SEED_fig_6666666_304727_peg_3436 and SEED_fig_6666666_304727_peg_4046) or (SEED_fig_6666666_304727_peg_1464 and SEED_fig_6666666_304727_peg_3435 and SEED_fig_6666666_304727_peg_4042 and SEED_fig_6666666_304727_peg_4046) or (SEED_fig_6666666_304727_peg_1464 and SEED_fig_6666666_304727_peg_3436 and SEED_fig_6666666_304727_peg_3908 and SEED_fig_6666666_304727_peg_4046) or (SEED_fig_6666666_304727_peg_1464 and SEED_fig_6666666_304727_peg_3908 and SEED_fig_6666666_304727_peg_4042 and SEED_fig_6666666_304727_peg_4046)

46. Fatty acid biosynthesis (n-C14:1)
   Acetoacetyl-ACP + 16 H+ + 5 Malonyl-[acyl-carrier protein] + 11 NADPH -> 5 Acyl carrier protein + 5 CO2 + 6 H2O + 11 NADP+ + Cis-tetradec-7-enoyl-[acyl-carrier protein] (n-C14:1)  (cytosol)
   Genes: SEED_fig_6666666_304727_peg_1464 and SEED_fig_6666666_304727_peg_3435 and SEED_fig_6666666_304727_peg_3436 and SEED_fig_6666666_304727_peg_3908 and SEED_fig_6666666_304727_peg_4046

47. Fatty acid biosynthesis (n-C16:0)
   Acetoacetyl-ACP + 20 H+ + 6 Malonyl-[acyl-carrier protein] + 14 NADPH -> 6 Acyl carrier protein + 6 CO2 + 7 H2O + 14 NADP+ + Palmitoyl-ACP (n-C16:0ACP)  (cytosol)
   Genes: (SEED_fig_6666666_304727_peg_1464 and SEED_fig_6666666_304727_peg_1873 and SEED_fig_6666666_304727_peg_3908) or (SEED_fig_6666666_304727_peg_1464 and SEED_fig_6666666_304727_peg_3435 and SEED_fig_6666666_304727_peg_3436 and SEED_fig_6666666_304727_peg_4046) or (SEED_fig_6666666_304727_peg_1464 and SEED_fig_6666666_304727_peg_3435 and SEED_fig_6666666_304727_peg_4042 and SEED_fig_6666666_304727_peg_4046) or (SEED_fig_6666666_304727_peg_1464 and SEED_fig_6666666_304727_peg_3436 and SEED_fig_6666666_304727_peg_3908 and SEED_fig_6666666_304727_peg_4046) or (SEED_fig_6666666_304727_peg_1464 and SEED_fig_6666666_304727_peg_3908 and SEED_fig_6666666_304727_peg_4042 and SEED_fig_6666666_304727_peg_4046)

48. Fatty acid biosynthesis (n-C16:1)
   Acetoacetyl-ACP + 19 H+ + 6 Malonyl-[acyl-carrier protein] + 13 NADPH -> 6 Acyl carrier protein + 6 CO2 + 7 H2O + Cis-hexadec-9-enoyl-[acyl-carrier protein] (n-C16:1) + 13 NADP+  (cytosol)
   Genes: SEED_fig_6666666_304727_peg_1464 and SEED_fig_6666666_304727_peg_3435 and SEED_fig_6666666_304727_peg_3436 and SEED_fig_6666666_304727_peg_3908 and SEED_fig_6666666_304727_peg_4046

49. Fatty acid biosynthesis (n-C18:1)
   Acetoacetyl-ACP + 22 H+ + 7 Malonyl-[acyl-carrier protein] + 15 NADPH -> 7 Acyl carrier protein + 7 CO2 + 8 H2O + 15 NADP+ + Cis-octadec-11-enoyl-[acyl-carrier protein] (n-C18:1)  (cytosol)
   Genes: (SEED_fig_6666666_304727_peg_1464 and SEED_fig_6666666_304727_peg_1873 and SEED_fig_6666666_304727_peg_3908) or (SEED_fig_6666666_304727_peg_1464 and SEED_fig_6666666_304727_peg_3435 and SEED_fig_6666666_304727_peg_3436 and SEED_fig_6666666_304727_peg_3908 and SEED_fig_6666666_304727_peg_4042 and SEED_fig_6666666_304727_peg_4046)

50. 3-hydroxy-myristoyl-ACP synthesis
   Dodecanoyl-ACP (n-C12:0ACP) + 2 H+ + Malonyl-[acyl-carrier protein] + NADPH -> (R)-3-Hydroxytetradecanoyl-[acyl-carrier protein] + Acyl carrier protein + CO2 + NADP+  (cytosol)
   Genes: (SEED_fig_6666666_304727_peg_2508 and SEED_fig_6666666_304727_peg_4137) or (SEED_fig_6666666_304727_peg_3436 and SEED_fig_6666666_304727_peg_4046) or (SEED_fig_6666666_304727_peg_4042 and SEED_fig_6666666_304727_peg_4046) or (SEED_fig_6666666_304727_peg_2508 and SEED_fig_6666666_304727_peg_3394 and SEED_fig_6666666_304727_peg_4137) or (SEED_fig_6666666_304727_peg_2508 and SEED_fig_6666666_304727_peg_3677 and SEED_fig_6666666_304727_peg_4137)

51. Beta-ketoacyl-ACP synthase (2), EC 2.3.1.180
   Acetyl-CoA + H+ + Malonyl-[acyl-carrier protein] -> Acetoacetyl-ACP + CO2 + CoA  (cytosol)
   Genes: SEED_fig_6666666_304727_peg_264 or SEED_fig_6666666_304727_peg_4042 or SEED_fig_6666666_304727_peg_4137 or (SEED_fig_6666666_304727_peg_2508 and SEED_fig_6666666_304727_peg_4137)

52. Malonyl-ACP decarboxylase, EC 4.1.1.87
   H+ + Malonyl-[acyl-carrier protein] -> Acetyl-ACP + CO2  (cytosol)
   Genes: SEED_fig_6666666_304727_peg_2508 or SEED_fig_6666666_304727_peg_264 or SEED_fig_6666666_304727_peg_3436 or SEED_fig_6666666_304727_peg_4042 or SEED_fig_6666666_304727_peg_4137

53. Acetyl-CoA C-acyltransferase (decanoyl-CoA) (r), EC 2.3.1.9
   3-Oxododecanoyl-CoA + CoA -> Acetyl-CoA + Decanoyl-CoA (n-C10:0CoA)  (cytosol)
   Genes: SEED_fig_6666666_304727_peg_2953

54. 3-hydroxyacyl-CoA dehydrogenase (3-oxododecanoyl-CoA), EC 1.1.1.35
   3-Oxododecanoyl-CoA + H+ + NADH <-> (S)-3-Hydroxydodecanoyl-CoA + NAD+  (cytosol)
   Genes: SEED_fig_6666666_304727_peg_1060 or SEED_fig_6666666_304727_peg_2080 or SEED_fig_6666666_304727_peg_3810 or SEED_fig_6666666_304727_peg_4332 or SEED_fig_6666666_304727_peg_776

55. 3-hydroxyacyl-CoA dehydrogenase (3-oxododecanoyl-CoA), EC 1.1.1.35
   (S)-3-Hydroxydodecanoyl-CoA + NAD+ -> 3-Oxododecanoyl-CoA + H+ + NADH  (cytosol)
   Genes: SEED_fig_6666666_304727_peg_4332 or SEED_fig_6666666_304727_peg_746

56. 3-hydroxyacyl-CoA dehydrogenase (3-oxooctadecanoyl-CoA), peroxisomal, EC 1.1.1.35
   3-Oxooctadecanoyl-CoA + H+ + NADH <-> (S)-3-Hydroxyoctadecanoyl-CoA + NAD+  (cytosol)
   Genes: SEED_fig_6666666_304727_peg_1060 or SEED_fig_6666666_304727_peg_2080 or SEED_fig_6666666_304727_peg_3810 or SEED_fig_6666666_304727_peg_4332

57. 3-hydroxyacyl-CoA dehydrogenase (3-oxooctadecanoyl-CoA), EC 1.1.1.35
   (S)-3-Hydroxyoctadecanoyl-CoA + NAD+ -> 3-Oxooctadecanoyl-CoA + H+ + NADH  (cytosol)
   Genes: SEED_fig_6666666_304727_peg_4332

Genes: SEED_fig_6666666_304727_peg_2953, SEED_fig_6666666_304727_peg_317, SEED_fig_6666666_304727_peg_3506, SEED_fig_6666666_304727_peg_3676, SEED_fig_6666666_304727_peg_775, SEED_fig_6666666_304727_peg_3064, SEED_fig_6666666_304727_peg_314, SEED_fig_6666666_304727_peg_3387, SEED_fig_6666666_304727_peg_906, SEED_fig_6666666_304727_peg_315, SEED_fig_6666666_304727_peg_4368, SEED_fig_6666666_304727_peg_2964, SEED_fig_6666666_304727_peg_3500, SEED_fig_6666666_304727_peg_3501, SEED_fig_6666666_304727_peg_3998, SEED_fig_6666666_304727_peg_590, SEED_fig_6666666_304727_peg_818, SEED_fig_6666666_304727_peg_264, SEED_fig_6666666_304727_peg_3436, SEED_fig_6666666_304727_peg_4042, SEED_fig_6666666_304727_peg_4137, SEED_fig_6666666_304727_peg_4045, SEED_fig_6666666_304727_peg_1464, SEED_fig_6666666_304727_peg_3435, SEED_fig_6666666_304727_peg_4046, SEED_fig_6666666_304727_peg_3908, SEED_fig_6666666_304727_peg_1873, SEED_fig_6666666_304727_peg_2555, SEED_fig_6666666_304727_peg_2982, SEED_fig_6666666_304727_peg_3037, SEED_fig_6666666_304727_peg_3191, SEED_fig_6666666_304727_peg_624, SEED_fig_6666666_304727_peg_2422, SEED_fig_6666666_304727_peg_3503, SEED_fig_6666666_304727_peg_4332, SEED_fig_6666666_304727_peg_747, SEED_fig_6666666_304727_peg_504, SEED_fig_6666666_304727_peg_1060, SEED_fig_6666666_304727_peg_2080, SEED_fig_6666666_304727_peg_3810, SEED_fig_6666666_304727_peg_746, SEED_fig_6666666_304727_peg_776, SEED_fig_6666666_304727_peg_2508, SEED_fig_6666666_304727_peg_3394, SEED_fig_6666666_304727_peg_3677, SEED_fig_6666666_304727_peg_2303, SEED_fig_6666666_304727_peg_4047

Subsystem: Membrane Lipid Metabolism